Gut microbiome atlas model msp_0698: Peptidoglycan biosynthesis
Organism: Faecalitalea cylindroides (metagenomic species pangenome msp_0698)
12 reactions.
The model file names no subsystems; reactions are grouped by the subsystem or pathway that their identifiers have in BiGG, VMH, KEGG or MetaCyc, so a group may be only a fragment of its pathway.

- ATP + Ala-Ala + UDP-N-acetylmuramoyl-L-alanyl-D-glutamyl-L-lysine => ADP + Phosphate + H+ + UDP-N-acetylmuramoyl-L-alanyl-D-glutamyl-L-lysyl-D-alanyl-D-alanine in the cytosol. UDP-N-acetylmuramoyl-L-alanyl-D-glutamyl-L-lysine:alanyl-D-alanine (EC 6.3.2.10), no gene assigned.
- ATP + Ala-Ala + UDP-N-acetylmuramoyl-L-alanyl-gamma-D-glutamyl-L-lysine => ADP + Phosphate + H+ + UDPMurAc(oyl-L-Ala-D-gamma-Glu-L-Lys-D-Ala-D-Ala) in the cytosol. UDP-N-acetylmuramoyl-L-alanyl-D-glutamyl-L-lysine:alanyl-D-alanine (EC 6.3.2.10), no gene assigned.
- Undecaprenylphosphate + UDPMurAc(oyl-L-Ala-D-gamma-Glu-L-Lys-D-Ala-D-Ala) <=> UMP + MurAc(oyl-L-Ala-D-gamma-Glu-L-Lys-D-Ala-D-Ala)-diphospho- undecaprenol in the cytosol. UDPMurAc(oyl-L-Ala-D-gamma-Glu-L-Lys-D-Ala-D-Ala):undecaprenyl- (EC 2.7.8.13), no gene assigned.
- Undecaprenylphosphate + UDP-N-acetylmuramoyl-L-alanyl-D-glutamyl-6-carboxy-L-lysyl-D-alanyl- D-alanine <=> UMP + Undecaprenyl-diphospho-N-acetylmuramoyl-L-alanyl-D-glutamyl-meso-2-6-diaminopimeloyl-D-alanyl-D-alanine in the cytosol. UDPMurAc(oyl-L-Ala-D-gamma-Glu-L-Lys-D-Ala-D-Ala):undecaprenyl- (EC 2.7.8.13), no gene assigned.
- UDP-N-acetylglucosamine + Undecaprenyl-diphospho-N-acetylmuramoyl-L-alanyl-D-glutamyl-meso-2-6-diaminopimeloyl-D-alanyl-D-alanine <=> UDP + Undecaprenyl-diphospho-N-acetylmuramoyl--N-acetylglucosamine-L-ala-D-glu-meso-2-6-diaminopimeloyl-D-ala-D-ala in the cytosol. UDP-N-acetylglucosamine-N-acetylmuramyl-(pentapeptide)pyrophosphoryl-undecaprenol N-acetylglucosamine transferase (EC 2.4.1.227), no gene assigned.
- UDP-N-acetylglucosamine + MurAc(oyl-L-Ala-D-gamma-Glu-L-Lys-D-Ala-D-Ala)-diphospho- undecaprenol <=> UDP + Undecaprenyl-diphospho-N-acetylmuramoyl-(N-acetylglucosamine)-L-alanyl-gamma-D-glutamyl-L-lysyl-D-alanyl-D-alanine in the cytosol. UDP-N-acetylglucosamine-N-acetylmuramyl-(pentapeptide)pyrophosphoryl-undecaprenol N-acetylglucosamine transferase (EC 2.4.1.227), no gene assigned.
- ATP + NH3 + Undecaprenyl-diphospho-N-acetylmuramoyl-(N-acetylglucosamine)-L-alanyl-gamma-D-glutamyl-L-lysyl-D-alanyl-D-alanine => ADP + Phosphate + H+ + Undecaprenyl-diphospho-N-acetylmuramoyl-(N-acetylglucosamine)-L-alanyl-D-isoglutaminyl-L-lysyl-D-alanyl-D-alanine in the cytosol. Undecaprenyl-diphospho-N-acetylmuramoyl-(N-acetylglucosamine)- (EC 6.3.1.2), no gene assigned.
- Undecaprenyl-diphospho-N-acetylmuramoyl-(N-acetylglucosamine)-L-alanyl-gamma-D-glutamyl-L-lysyl-D-alanyl-D-alanine + L-Alanyl-tRNA <=> tRNA(Ala) + Undecaprenyl-diphospho-N-acetylmuramoyl-(N-acetylglucosamine)-L-alanyl-gamma-D-glutamyl-L-lysyl-(L-alanyl)-D-alanyl-D-alanine in the cytosol. L-alanyl-tRNA:undecaprenyl-diphospho-N-acetylmuramoyl-(N-acetylglucosamine)-L-alanyl-gamma-D-glutamyl-L-lysyl-D-alanyl-D-alanine N6-alanyltransferase (EC 2.3.2.10), no gene assigned.
- ATP + Undecaprenol => ADP + Undecaprenylphosphate in the cytosol. ATP:undecaprenol phosphotransferase (EC 2.7.1.66), no gene assigned.
- H2O + Bactoprenyl diphosphate => Phosphate + H+ + Undecaprenylphosphate in the cytosol. Undecaprenyl-diphosphate phosphohydrolase (EC 3.6.1.27), no gene assigned.
- 2 Glycyl-tRNA(Gly) + Und-PP-MurNAc-(GlcNAc)-L-Ala-D-isoglutaminyl-L-Lys-(Gly)-D-Ala-D-Ala <=> 2 tRNA(Gly) + Und-PP-MurNAc-(GlcNAc)-L-Ala-D-isoglutaminyl-L-Lys-(Gly)3-D-Ala-D-Ala in the cytosol. glycyl-tRNA:undecaprenyl-diphospho-N-acetylmuramoyl-(N-acetylglucosamine)-L-alanyl-D-isoglutaminyl-L-lysyl-(glycyl)-D-alanyl-D-alanine glycyltransferase (EC 2.3.2.-), no gene assigned.
- 2 Glycyl-tRNA(Gly) + Und-PP-MurNAc-(GlcNAc)-L-Ala-D-isoglutaminyl-L-Lys-(Gly)3-D-Ala-D-Ala <=> Undecaprenyl-diphospho-N-acetylmuramoyl-(N-acetylglucosamine)-L- alanyl-D-isoglutaminyl-L-lysyl-(glycyl)5-D-alanyl-D-alanine + 2 tRNA(Gly) in the cytosol. glycyl-tRNA:undecaprenyl-diphospho-N-acetylmuramoyl-(N-acetylglucosamine)-L-alanyl-D-isoglutaminyl-L-lysyl-(glycyl)3-D-alanyl-D-alanine glycyltransferase (EC 2.3.2.-), no gene assigned.